One subsystem of SRR22360819_bin.13 (ParkinsonLab/Chicken_microbiome), a genome-scale metabolic model of an organism or community that the file does not name: 3 reactions and 3 genes.

reaction | equation | compartment | EC | gene rule | PMID
ATP:AMP phosphotransferase | H+ + ATP + AMP <-> 2 ADP | cytosol | 2.7.4.3 | k141_40595_3371_2751 | -
IMP:L-aspartate ligase (GDP-forming) | L-Aspartate + GTP + IMP -> 2 H+ + GDP + Phosphate + Adenylosuccinate | cytosol | 6.3.4.4 | k141_176130_1341_100 or k141_177771_6543_5305 | -
ATP:dAMP phosphotransferase | H+ + ATP + dAMP <-> ADP + dADP | cytosol | 2.7.4.3 | k141_40595_3371_2751 | -

Genes: k141_40595_3371_2751, k141_176130_1341_100, k141_177771_6543_5305

Subsystem: adenosine ribonucleotides de novo biosynthesis